Cardiolipin Biosynthesis CL(14:0/i-16:0/a-21:0/22:0) (SMP0203703)

Organism: Homo sapiens
Category: Metabolic

Reactions among these elements
1. Dihydroxyacetone phosphate + NADH => Glycerol 3-phosphate + NAD; catalysed by Glycerol-3-phosphate dehydrogenase [NAD(+)], cytoplasmic (GPD1)
2. Tetradecanoyl-CoA  + Glycerol 3-phosphate => Coenzyme A + LysoPA(14:0/0:0); catalysed by Glycerol-3-phosphate acyltransferase (GPAM), glycerol-3-phosphate acyltransferase

Proteins
Glycerol-3-phosphate dehydrogenase [NAD(+)], cytoplasmic (GPD1, P21695); 1-Acyl-sn-glycerol-3-phosphate acyltransferase epsilon (AGPAT5, Q9NUQ2); Phosphatidate cytidylyltransferase 2 (CDS2, O95674); CDP-diacylglycerol--glycerol-3-phosphate 3-phosphatidyltransferase, mitochondrial (PGS1, Q32NB8); Phosphatidylglycerophosphatase and protein-tyrosine phosphatase 1 (PTPMT1, Q8WUK0); Glycerol-3-phosphate acyltransferase

Genes in the diagram
GPAM

Metabolites
Coenzyme A; Cytidine monophosphate; Cytidine triphosphate; Dihydroxyacetone phosphate; Glycerol 3-phosphate; Hydrogen Ion; Isohexadecanoyl-CoA; LysoPA(14:0/0:0); NAD; NADH; PG(16:0/16:0); Phosphate; Pyrophosphate; Tetradecanoyl-CoA ; Water

Description
Cardiolipin (CL) is an important component of the inner mitochondrial membrane where it constitutes about 20% of the total lipid composition. It is essential for the optimal function of numerous enzymes that are involved in mitochondrial energy metabolism (Wikipedia). Cardiolipin biosynthesis occurs mainly in the mitochondria, but there also exists an alternative synthesis route for CDP-diacylglycerol that takes place in the endoplasmic reticulum. This second route may supplement this pathway. All membrane-localized enzymes are coloured dark green in the image. First, dihydroxyacetone phosphate (or glycerone phosphate) from glycolysis is used by the cytosolic enzyme glycerol-3-phosphate dehydrogenase [NAD(+)] to synthesize sn-glycerol 3-phosphate. Second, the mitochondrial outer membrane enzyme glycerol-3-phosphate acyltransferase esterifies an acyl-group to the sn-1 position of sn-glycerol 3-phosphate to form 1-acyl-sn-glycerol 3-phosphate (lysophosphatidic acid or LPA). Third, the enzyme 1-acyl-sn-glycerol-3-phosphate acyltransferase converts LPA into phosphatidic acid (PA or 1,2-diacyl-sn-glycerol 3-phosphate) by esterifying an acyl-group to the sn-2 position of the glycerol backbone. PA is then transferred to the inner mitochondrial membrane to continue cardiolipin synthesis. Fourth, magnesium-dependent phosphatidate cytidylyltransferase catalyzes the conversion of PA into CDP-diacylglycerol. Fifth, CDP-diacylglycerol--glycerol-3-phosphate 3-phosphatidyltransferase synthesizes phosphatidylglycerophosphate (PGP). Sixth, phosphatidylglycerophosphatase and protein-tyrosine phosphatase dephosphorylates PGP to form phosphatidylglycerol (PG). Last, cardiolipin synthase catalyzes the synthesis of cardiolipin by transferring a phosphatidyl group from a second CDP-diacylglycerol to PG. It requires a divalent metal cation cofactor.

References
PMID 16678169, PMID 21173190, PMID 22409430, PMID 16460752, PMID 24549054, PMID 7772607, PMID 14702039, PMID 17974005